Cardiolipin Biosynthesis CL(a-13:0/i-13:0/i-18:0/i-18:0)[rac] (PW588463)

Organism: Bos taurus
Category: Metabolic
Propagated by homology from PW387243

Summary:
Cardiolipin (CL) is an important component of the inner mitochondrial membrane where it constitutes about 20% of the total lipid composition. It is essential for the optimal function of numerous enzymes that are involved in mitochondrial energy metabolism (Wikipedia). Cardiolipin biosynthesis occurs mainly in the mitochondria, but there also exists an alternative synthesis route for CDP-diacylglycerol that takes place in the endoplasmic reticulum. This second route may supplement this pathway. All membrane-localized enzymes are coloured dark green in the image. First, dihydroxyacetone phosphate (or glycerone phosphate) from glycolysis is used by the cytosolic enzyme glycerol-3-phosphate dehydrogenase [NAD(+)] to synthesize sn-glycerol 3-phosphate. Second, the mitochondrial outer membrane enzyme glycerol-3-phosphate acyltransferase esterifies an acyl-group to the sn-1 position of sn-glycerol 3-phosphate to form 1-acyl-sn-glycerol 3-phosphate (lysophosphatidic acid or LPA). Third, the enzyme 1-acyl-sn-glycerol-3-phosphate acyltransferase converts LPA into phosphatidic acid (PA or 1,2-diacyl-sn-glycerol 3-phosphate) by esterifying an acyl-group to the sn-2 position of the glycerol backbone. PA is then transferred to the inner mitochondrial membrane to continue cardiolipin synthesis. Fourth, magnesium-dependent phosphatidate cytidylyltransferase catalyzes the conversion of PA into CDP-diacylglycerol. Fifth, CDP-diacylglycerol--glycerol-3-phosphate 3-phosphatidyltransferase synthesizes phosphatidylglycerophosphate (PGP). Sixth, phosphatidylglycerophosphatase and protein-tyrosine phosphatase dephosphorylates PGP to form phosphatidylglycerol (PG). Last, cardiolipin synthase catalyzes the synthesis of cardiolipin by transferring a phosphatidyl group from a second CDP-diacylglycerol to PG. It requires a divalent metal cation cofactor.

Proteins:
Glycerol-3-phosphate dehydrogenase [NAD(+)], cytoplasmic (GPD1, Q5EA88); Glycerol-3-phosphate dehydrogenase [NAD(+)], cytoplasmic (GPD1, Q2HJE6); Phosphatidate cytidylyltransferase 2 (CDS2, A0JNC1); CDP-diacylglycerol--glycerol-3-phosphate 3-phosphatidyltransferase, mitochondrial (PGS1, Q2KJ28); Glycerol-3-phosphate acyltransferase; 1-Acyl-sn-glycerol-3-phosphate acyltransferase epsilon; Phosphatidylglycerophosphatase and protein-tyrosine phosphatase 1; Cardiolipin synthase

Genes in the diagram:
GPAM, AGPAT4, PTPMT1, CRLS1

Metabolites:
Anteisotridecanoyl-CoA; CDP-DG(a-13:0/i-13:0); CDP-DG(i-18:0/i-18:0); Coenzyme A; Cytidine monophosphate; Cytidine triphosphate; Dihydroxyacetone phosphate; Glycerol 3-phosphate; Hydrogen Ion; Isotridecanoyl-CoA; LysoPA(a-13:0/0:0); NAD; NADH; PA(a-13:0/i-13:0); PG(16:0/16:0); PGP(a-13:0/i-13:0); Phosphate; Pyrophosphate; Water

Reactions among these elements:
1. Dihydroxyacetone phosphate + NADH => Glycerol 3-phosphate + NAD; catalyst: Glycerol-3-phosphate dehydrogenase [NAD(+)], cytoplasmic (GPD1)
2. Anteisotridecanoyl-CoA + Glycerol 3-phosphate => Coenzyme A + LysoPA(a-13:0/0:0); catalyst: Glycerol-3-phosphate acyltransferase
3. LysoPA(a-13:0/0:0) + Isotridecanoyl-CoA => PA(a-13:0/i-13:0) + Coenzyme A; catalyst: 1-Acyl-sn-glycerol-3-phosphate acyltransferase epsilon
4. Cytidine triphosphate + PA(a-13:0/i-13:0) => Pyrophosphate + CDP-DG(a-13:0/i-13:0); catalyst: Phosphatidate cytidylyltransferase 2
5. CDP-DG(a-13:0/i-13:0) + Glycerol 3-phosphate => PGP(a-13:0/i-13:0) + Cytidine monophosphate; catalyst: CDP-diacylglycerol--glycerol-3-phosphate 3-phosphatidyltransferase, mitochondrial